A KEGG organism pathway
Organism: Candidatus Lokiarchaeum ossiferum (Prokaryotes > Archaea > Promethearchaeota > Lokiarchaeum) (part 1 of 4)
The steps and any description are KEGG's general ones. This genome's genes are matched to them by orthology.

[Reaction sequence 1]
(1) Pyruvate <=> (S)-2-Acetolactate. (S)-2-Acetolactate + CO2 <=> 2 Pyruvate (R00226, EC 2.2.1.6). Catalysed by acetolactate synthase I/II/III large subunit: NEF87_000446, NEF87_003003, NEF87_003040; acetolactate synthase I/III small subunit: NEF87_003004.
(2) (S)-2-Acetolactate <=> 3-Hydroxy-3-methyl-2-oxobutanoic acid (R05071, EC 1.1.1.86). Catalysed by ketol-acid reductoisomerase: NEF87_003005.
(3) 3-Hydroxy-3-methyl-2-oxobutanoic acid => (R)-2,3-Dihydroxy-3-methylbutanoate. (R)-2,3-Dihydroxy-3-methylbutanoate + NADP+ <=> 3-Hydroxy-3-methyl-2-oxobutanoic acid + NADPH + H+ (R04440, EC 1.1.1.86). Catalysed by ketol-acid reductoisomerase: NEF87_003005.
- Alternative to steps 2-3: (S)-2-Acetolactate => (R)-2,3-Dihydroxy-3-methylbutanoate. (R)-2,3-Dihydroxy-3-methylbutanoate + NADP+ <=> (S)-2-Acetolactate + NADPH + H+ (R04439, EC 1.1.1.86). Catalysed by ketol-acid reductoisomerase: NEF87_003005.
(4) (R)-2,3-Dihydroxy-3-methylbutanoate <=> 3-Methyl-2-oxobutanoic acid. (R)-2,3-Dihydroxy-3-methylbutanoate <=> 3-Methyl-2-oxobutanoic acid + H2O (R04441, EC 4.2.1.9). Catalysed by dihydroxy-acid dehydratase: NEF87_003006, NEF87_003039.
(5) 3-Methyl-2-oxobutanoic acid <=> L-Valine. L-Valine + 2-Oxoglutarate <=> 3-Methyl-2-oxobutanoic acid + L-Glutamate (R01214, EC 2.6.1.42). Catalysed by branched-chain amino acid aminotransferase: NEF87_001447, NEF87_001448.
(6) New starting compound: 2-Oxobutanoate <=> (S)-2-Aceto-2-hydroxybutanoate. Pyruvate + 2-Oxobutanoate <=> (S)-2-Aceto-2-hydroxybutanoate + CO2 (R08648, EC 2.2.1.6). Catalysed by acetolactate synthase I/II/III large subunit: NEF87_000446, NEF87_003003, NEF87_003040; acetolactate synthase I/III small subunit: NEF87_003004.
(7) (S)-2-Aceto-2-hydroxybutanoate <=> (R)-3-Hydroxy-3-methyl-2-oxopentanoate (R05069, EC 1.1.1.86). Catalysed by ketol-acid reductoisomerase: NEF87_003005.
(8) (R)-3-Hydroxy-3-methyl-2-oxopentanoate => (R)-2,3-Dihydroxy-3-methylpentanoate. (R)-2,3-Dihydroxy-3-methylpentanoate + NADP+ <=> (R)-3-Hydroxy-3-methyl-2-oxopentanoate + NADPH + H+ (R05068, EC 1.1.1.86). Catalysed by ketol-acid reductoisomerase: NEF87_003005.
(9) (R)-2,3-Dihydroxy-3-methylpentanoate <=> (S)-3-Methyl-2-oxopentanoic acid. (R)-2,3-Dihydroxy-3-methylpentanoate <=> (S)-3-Methyl-2-oxopentanoic acid + H2O (R05070, EC 4.2.1.9). Catalysed by dihydroxy-acid dehydratase: NEF87_003006, NEF87_003039.
(10) (S)-3-Methyl-2-oxopentanoic acid <=> L-Isoleucine. L-Isoleucine + 2-Oxoglutarate <=> (S)-3-Methyl-2-oxopentanoic acid + L-Glutamate (R02199, EC 2.6.1.42). Catalysed by branched-chain amino acid aminotransferase: NEF87_001447, NEF87_001448.

[Reaction sequence 2]
(1) L-Aspartate <=> 4-Phospho-L-aspartate. ATP + L-Aspartate <=> ADP + 4-Phospho-L-aspartate (R00480, EC 2.7.2.4). Catalysed by aspartate kinase: NEF87_001616, NEF87_001975.
(2) 4-Phospho-L-aspartate <=> L-Aspartate 4-semialdehyde. L-Aspartate 4-semialdehyde + Orthophosphate + NADP+ <=> 4-Phospho-L-aspartate + NADPH + H+ (R02291, EC 1.2.1.11). Catalysed by aspartate-semialdehyde dehydrogenase: NEF87_001621, NEF87_004083.
(3) L-Aspartate 4-semialdehyde <=> (2S,4S)-4-Hydroxy-2,3,4,5-tetrahydrodipicolinate. L-Aspartate 4-semialdehyde + Pyruvate <=> (2S,4S)-4-Hydroxy-2,3,4,5-tetrahydrodipicolinate + H2O (R10147, EC 4.3.3.7). Catalysed by 4-hydroxy-tetrahydrodipicolinate synthase: NEF87_001620.
(4) (2S,4S)-4-Hydroxy-2,3,4,5-tetrahydrodipicolinate <=> 2,3,4,5-Tetrahydrodipicolinate. 2,3,4,5-Tetrahydrodipicolinate + NAD+ + H2O <=> (2S,4S)-4-Hydroxy-2,3,4,5-tetrahydrodipicolinate + NADH + H+ (R04198, EC 1.17.1.8). Catalysed by 4-hydroxy-tetrahydrodipicolinate reductase: NEF87_001619. Alternatively: 2,3,4,5-Tetrahydrodipicolinate + NADP+ + H2O <=> (2S,4S)-4-Hydroxy-2,3,4,5-tetrahydrodipicolinate + NADPH + H+ (R04199, EC 1.17.1.8). Catalysed by 4-hydroxy-tetrahydrodipicolinate reductase: NEF87_001619.
(5) 2,3,4,5-Tetrahydrodipicolinate <=> LL-2,6-Diaminoheptanedioate. LL-2,6-Diaminoheptanedioate + 2-Oxoglutarate <=> 2,3,4,5-Tetrahydrodipicolinate + L-Glutamate + H2O (R07613, EC 2.6.1.83). Catalysed by LL-diaminopimelate aminotransferase: NEF87_001615.
(6) LL-2,6-Diaminoheptanedioate <=> meso-2,6-Diaminoheptanedioate (R02735, EC 5.1.1.7). Catalysed by diaminopimelate epimerase: NEF87_001617.
(7) meso-2,6-Diaminoheptanedioate <=> L-Lysine. meso-2,6-Diaminoheptanedioate <=> L-Lysine + CO2 (R00451, EC 4.1.1.20). Catalysed by diaminopimelate decarboxylase: NEF87_001618, NEF87_002655.

[Reaction sequence 3]
(1) 3-Methyl-2-oxobutanoic acid <=> 2-Dehydropantoate. 5,10-Methylenetetrahydrofolate + 3-Methyl-2-oxobutanoic acid + H2O <=> Tetrahydrofolate + 2-Dehydropantoate (R01226, EC 2.1.2.11). Catalysed by 3-methyl-2-oxobutanoate hydroxymethyltransferase: NEF87_002651.
(2) 2-Dehydropantoate <=> (R)-Pantoate. (R)-Pantoate + NADP+ <=> 2-Dehydropantoate + NADPH + H+ (R02472, EC 1.1.1.169). Catalysed by 2-dehydropantoate 2-reductase: NEF87_002649.
(3) (R)-Pantoate <=> (R)-4-Phosphopantoate. ATP + (R)-Pantoate <=> ADP + (R)-4-Phosphopantoate (R09378, EC 2.7.1.169). Catalysed by pantoate kinase: NEF87_002633.
(4) (R)-4-Phosphopantoate <=> D-4'-Phosphopantothenate. ATP + (R)-4-Phosphopantoate + beta-Alanine <=> AMP + Diphosphate + D-4'-Phosphopantothenate (R09379, EC 6.3.2.36). Catalysed by 4-phosphopantoate---beta-alanine ligase: NEF87_002631.
(5) D-4'-Phosphopantothenate <=> (R)-4'-Phosphopantothenoyl-L-cysteine. CTP + D-4'-Phosphopantothenate + L-Cysteine <=> CMP + Diphosphate + (R)-4'-Phosphopantothenoyl-L-cysteine (R04231, EC 6.3.2.5). Catalysed by phosphopantothenoylcysteine decarboxylase / phosphopantothenate---cysteine ligase: NEF87_001818.
(6) (R)-4'-Phosphopantothenoyl-L-cysteine <=> Pantetheine 4'-phosphate. (R)-4'-Phosphopantothenoyl-L-cysteine <=> Pantetheine 4'-phosphate + CO2 (R03269, EC 4.1.1.36). Catalysed by phosphopantothenoylcysteine decarboxylase / phosphopantothenate---cysteine ligase: NEF87_001818.
(7) Pantetheine 4'-phosphate <=> Dephospho-CoA. ATP + Pantetheine 4'-phosphate <=> Diphosphate + Dephospho-CoA (R03035, EC 2.7.7.3). Catalysed by pantetheine-phosphate adenylyltransferase: NEF87_001455.
(8) Dephospho-CoA <=> CoA. GTP + Dephospho-CoA <=> GDP + CoA (R12608, EC 2.7.1.237). Catalysed by GTP-dependent dephospho-CoA kinase: NEF87_001303.

[Reaction sequence 4]
(1) L-Glutamine <=> Carbamoyl phosphate. 2 ATP + L-Glutamine + HCO3- + H2O <=> 2 ADP + Orthophosphate + L-Glutamate + Carbamoyl phosphate (R00575, EC 6.3.5.5). Catalysed by carbamoyl-phosphate synthase large subunit: NEF87_000750; carbamoyl-phosphate synthase small subunit: NEF87_000749.
(2) Carbamoyl phosphate <=> N-Carbamoyl-L-aspartate. Carbamoyl phosphate + L-Aspartate <=> Orthophosphate + N-Carbamoyl-L-aspartate (R01397, EC 2.1.3.2). Catalysed by aspartate carbamoyltransferase catalytic subunit: NEF87_001567; aspartate carbamoyltransferase regulatory subunit: NEF87_002726.
(3) N-Carbamoyl-L-aspartate <=> (S)-Dihydroorotate. (S)-Dihydroorotate + H2O <=> N-Carbamoyl-L-aspartate (R01993, EC 3.5.2.3). Catalysed by dihydroorotase: NEF87_004019.
(4) (S)-Dihydroorotate <=> Orotate. (S)-Dihydroorotate + NAD+ <=> Orotate + H+ + NADH (R01869, EC 1.3.1.14). Catalysed by dihydroorotate dehydrogenase electron transfer subunit: NEF87_002247; dihydroorotate dehydrogenase (NAD+) catalytic subunit: NEF87_002248.
(5) Orotate + 5-Phospho-alpha-D-ribose 1-diphosphate <=> Orotidine 5'-phosphate. Orotidine 5'-phosphate + Diphosphate <=> Orotate + 5-Phospho-alpha-D-ribose 1-diphosphate (R01870, EC 2.4.2.10). Catalysed by orotate phosphoribosyltransferase: NEF87_004735.
(6) Orotidine 5'-phosphate <=> UMP. Orotidine 5'-phosphate <=> UMP + CO2 (R00965, EC 4.1.1.23). Catalysed by orotidine-5'-phosphate decarboxylase: NEF87_004952.

[Reaction sequence 5]
(1) Glycerone phosphate <=> D-Glyceraldehyde 3-phosphate. D-Glyceraldehyde 3-phosphate <=> Glycerone phosphate (R01015, EC 5.3.1.1). Catalysed by triosephosphate isomerase (TIM): NEF87_004508.
(2) D-Glyceraldehyde 3-phosphate <=> 3-Phospho-D-glyceroyl phosphate. D-Glyceraldehyde 3-phosphate + Orthophosphate + NAD+ <=> 3-Phospho-D-glyceroyl phosphate + NADH + H+ (R01061, EC 1.2.1.12). Catalysed by glyceraldehyde 3-phosphate dehydrogenase (phosphorylating): NEF87_004364.
(3) 3-Phospho-D-glyceroyl phosphate <=> 3-Phospho-D-glycerate. ATP + 3-Phospho-D-glycerate <=> ADP + 3-Phospho-D-glyceroyl phosphate (R01512, EC 2.7.2.3). Catalysed by phosphoglycerate kinase: NEF87_004365.
(4) 3-Phospho-D-glycerate <=> 2-Phospho-D-glycerate. 2-Phospho-D-glycerate <=> 3-Phospho-D-glycerate (R01518, EC 5.4.2.11, 5.4.2.12). Catalysed by 2,3-bisphosphoglycerate-independent phosphoglycerate mutase: NEF87_000615; 2,3-bisphosphoglycerate-dependent phosphoglycerate mutase: NEF87_004608.
(5) 2-Phospho-D-glycerate <=> Phosphoenolpyruvate. 2-Phospho-D-glycerate <=> Phosphoenolpyruvate + H2O (R00658, EC 4.2.1.11). Catalysed by enolase 1/2/3: NEF87_001960.
(6) Phosphoenolpyruvate <=> Pyruvate. ATP + Pyruvate <=> ADP + Phosphoenolpyruvate (R00200, EC 2.7.1.40). Catalysed by pyruvate kinase: NEF87_004534.

[Reaction sequence 6]
(1) L-Aspartate <=> 4-Phospho-L-aspartate. Reaction R00480 (NEF87_001616, NEF87_001975), as in step 1 of reaction sequence 2.
(2) 4-Phospho-L-aspartate <=> L-Aspartate 4-semialdehyde. Reaction R02291 (NEF87_001621, NEF87_004083), as in step 2 of reaction sequence 2.
(3) L-Aspartate 4-semialdehyde <=> L-Homoserine. L-Homoserine + NAD+ <=> L-Aspartate 4-semialdehyde + NADH + H+ (R01773, EC 1.1.1.3). Catalysed by homoserine dehydrogenase: NEF87_003455. Alternatively: L-Homoserine + NADP+ <=> L-Aspartate 4-semialdehyde + NADPH + H+ (R01775, EC 1.1.1.3). Catalysed by homoserine dehydrogenase: NEF87_003455.
(4) L-Homoserine <=> O-Phospho-L-homoserine. ATP + L-Homoserine <=> ADP + O-Phospho-L-homoserine (R01771, EC 2.7.1.39). Catalysed by phosphoserine / homoserine phosphotransferase: NEF87_004707.
(5) O-Phospho-L-homoserine <=> L-Threonine. O-Phospho-L-homoserine + H2O <=> L-Threonine + Orthophosphate (R01466, EC 4.2.3.1). Catalysed by threonine synthase: NEF87_004518, NEF87_004708.

[Reaction sequence 7 (genes listed for only part of it)]
(1) Uridine <=> alpha-D-Ribose 1-phosphate. Reaction R01876. No gene is listed for this step.
(2) New starting compound: Guanosine <=> alpha-D-Ribose 1-phosphate. Reaction R02147. No gene is listed for this step.
(3) alpha-D-Ribose 1-phosphate <=> D-Ribose 1,5-bisphosphate. Reaction R11535 or R13089. No gene is listed for this step.
(4) New starting compound: AMP <=> D-Ribose 1,5-bisphosphate. AMP + Orthophosphate <=> Adenine + D-Ribose 1,5-bisphosphate (R10836, EC 2.4.2.57). Catalysed by AMP phosphorylase: NEF87_004614, NEF87_004615.
(5) New starting compound: CMP <=> D-Ribose 1,5-bisphosphate. CMP + Orthophosphate <=> Cytosine + D-Ribose 1,5-bisphosphate (R10837, EC 2.4.2.57). Catalysed by AMP phosphorylase: NEF87_004614, NEF87_004615.
(6) New starting compound: UMP <=> D-Ribose 1,5-bisphosphate. UMP + Orthophosphate <=> Uracil + D-Ribose 1,5-bisphosphate (R10838, EC 2.4.2.57). Catalysed by AMP phosphorylase: NEF87_004614, NEF87_004615.
(7) D-Ribose 1,5-bisphosphate <=> D-Ribulose 1,5-bisphosphate (R10555, EC 5.3.1.29). Catalysed by ribose 1,5-bisphosphate isomerase: NEF87_003641.
(8) D-Ribulose 1,5-bisphosphate <=> 3-Phospho-D-glycerate. D-Ribulose 1,5-bisphosphate + Oxygen <=> 3-Phospho-D-glycerate + 2-Phosphoglycolate (R03140, EC 4.1.1.39). Catalysed by ribulose-bisphosphate carboxylase large chain: NEF87_003640.
(9) From the product of step 7: D-Ribulose 1,5-bisphosphate <=> D-Ribulose 1-phosphate. Reaction R13090. No gene is listed for this step.
(10) D-Ribulose 1-phosphate <=> Glycerone phosphate. D-Ribulose 1-phosphate <=> Glycerone phosphate + Glycolaldehyde (R12696, EC 4.1.2.17). Catalysed by L-fuculose-phosphate aldolase: NEF87_001100, NEF87_003185.

[Reaction sequence 8]
(1) UMP <=> UDP. ATP + UMP <=> ADP + UDP (R00158, EC 2.7.4.22). Catalysed by uridylate kinase: NEF87_002634.
(2) UDP <=> UTP. ATP + UDP <=> ADP + UTP (R00156, EC 2.7.4.6). Catalysed by nucleoside-diphosphate kinase: NEF87_002274.
(3) UTP <=> CTP. ATP + UTP + Ammonia <=> ADP + Orthophosphate + CTP (R00571, EC 6.3.4.2). Catalysed by CTP synthase: NEF87_001357. Alternatively: ATP + UTP + L-Glutamine + H2O <=> ADP + Orthophosphate + CTP + L-Glutamate (R00573, EC 6.3.4.2). Catalysed by CTP synthase: NEF87_001357.
(4) CTP <=> CDP. ATP + CDP <=> ADP + CTP (R00570, EC 2.7.4.6). Catalysed by nucleoside-diphosphate kinase: NEF87_002274.

[Reaction sequence 9]
(1) IMP <=> N6-(1,2-Dicarboxyethyl)-AMP. GTP + IMP + L-Aspartate <=> GDP + Orthophosphate + N6-(1,2-Dicarboxyethyl)-AMP (R01135, EC 6.3.4.4). Catalysed by adenylosuccinate synthase: NEF87_000614.
(2) N6-(1,2-Dicarboxyethyl)-AMP <=> AMP. N6-(1,2-Dicarboxyethyl)-AMP <=> Fumarate + AMP (R01083, EC 4.3.2.2). Catalysed by adenylosuccinate lyase: NEF87_003996.
(3) AMP <=> ADP. ATP + AMP <=> 2 ADP (R00127, EC 2.7.4.3). Catalysed by adenylate kinase: NEF87_001444; adenylate kinase: NEF87_002796.
(4) ADP <=> ATP. ATP + NDP <=> ADP + Nucleoside triphosphate (R00331, EC 2.7.4.6). Catalysed by nucleoside-diphosphate kinase: NEF87_002274.

[Reaction sequence 10]
(1) Tetrahydrofolate <=> 5,10-Methylenetetrahydrofolate. 5,10-Methylenetetrahydrofolate + Glycine + H2O <=> Tetrahydrofolate + L-Serine (R00945, EC 2.1.2.1). Catalysed by glycine hydroxymethyltransferase: NEF87_002112, NEF87_004047.
(2) 5,10-Methylenetetrahydrofolate <=> 5,10-Methenyltetrahydrofolate. 5,10-Methylenetetrahydrofolate + NADP+ <=> 5,10-Methenyltetrahydrofolate + NADPH (R01220, EC 1.5.1.5). Catalysed by methylenetetrahydrofolate dehydrogenase (NADP+) / methenyltetrahydrofolate cyclohydrolase: NEF87_000994.
(3) 5,10-Methenyltetrahydrofolate <=> 10-Formyltetrahydrofolate. 5,10-Methenyltetrahydrofolate + H2O <=> 10-Formyltetrahydrofolate + H+ (R01655, EC 3.5.4.9). Catalysed by methylenetetrahydrofolate dehydrogenase (NADP+) / methenyltetrahydrofolate cyclohydrolase: NEF87_000994; methenyltetrahydrofolate cyclohydrolase: NEF87_002880.
(4) 10-Formyltetrahydrofolate <=> Tetrahydrofolate. Tetrahydrofolate + Formate + ATP <=> ADP + Orthophosphate + 10-Formyltetrahydrofolate (R00943, EC 6.3.4.3). Catalysed by formate--tetrahydrofolate ligase: NEF87_001147.

[Reaction sequence 11 (genes listed for only part of it)]
(1) L-Histidine <=> Urocanate. L-Histidine <=> Urocanate + Ammonia (R01168, EC 4.3.1.3). Catalysed by histidine ammonia-lyase: NEF87_001145.
(2) Urocanate <=> 4-Imidazolone-5-propanoate. 4-Imidazolone-5-propanoate <=> Urocanate + H2O (R02914, EC 4.2.1.49). Catalysed by urocanate hydratase: NEF87_001129.
(3) 4-Imidazolone-5-propanoate <=> N-Formimino-L-glutamate. 4-Imidazolone-5-propanoate + H2O <=> N-Formimino-L-glutamate (R02288, EC 3.5.2.7). Catalysed by imidazolonepropionase: NEF87_001146.
(4) N-Formimino-L-glutamate <=> N-Formyl-L-glutamate. Reaction R02286. No gene is listed for this step.
(5) N-Formyl-L-glutamate <=> L-Glutamate. Reaction R00525. No gene is listed for this step.
- Alternative to steps 4-5: N-Formimino-L-glutamate <=> L-Glutamate. 5-Formiminotetrahydrofolate + L-Glutamate <=> Tetrahydrofolate + N-Formimino-L-glutamate (R02287, EC 2.1.2.5). Catalysed by glutamate formiminotransferase / 5-formyltetrahydrofolate cyclo-ligase: NEF87_002879.

[Reaction sequence 12]
(1) Glycine + Lipoylprotein <=> [Protein]-S8-aminomethyldihydrolipoyllysine + CO2 (R03425, EC 1.4.4.2). Catalysed by glycine cleavage system P protein (glycine dehydrogenase) subunit 1: NEF87_002432; glycine cleavage system P protein (glycine dehydrogenase) subunit 2: NEF87_002433.
(2) [Protein]-S8-aminomethyldihydrolipoyllysine + Tetrahydrofolate <=> Dihydrolipoylprotein + 5,10-Methylenetetrahydrofolate + Ammonia (R04125, EC 2.1.2.10). Catalysed by glycine cleavage system T protein (aminomethyltransferase): NEF87_002430.
(3) Dihydrolipoylprotein <=> Lipoylprotein. Dihydrolipoylprotein + NAD+ <=> Lipoylprotein + NADH + H+ (R03815, EC 1.8.1.4). Catalysed by dihydrolipoyl dehydrogenase: NEF87_001197.
(4) From the substrate of step 2: Glycine + Tetrahydrofolate <=> Ammonia + 5,10-Methylenetetrahydrofolate. Glycine + Tetrahydrofolate + NAD+ <=> 5,10-Methylenetetrahydrofolate + Ammonia + CO2 + NADH + H+ (R01221, EC 1.4.1.27). Catalysed by glycine cleavage system P protein (glycine dehydrogenase) subunit 1: NEF87_002432; glycine cleavage system P protein (glycine dehydrogenase) subunit 2: NEF87_002433; dihydrolipoyl dehydrogenase: NEF87_001197; glycine cleavage system T protein (aminomethyltransferase): NEF87_002430; glycine cleavage system H protein: NEF87_002431, NEF87_003579, NEF87_004578.

[Reaction sequence 13]
(1) D-Galactose <=> alpha-D-Galactose (R10619, EC 5.1.3.3). Catalysed by aldose 1-epimerase: NEF87_005007.
(2) alpha-D-Galactose <=> alpha-D-Galactose 1-phosphate. ATP + alpha-D-Galactose <=> ADP + alpha-D-Galactose 1-phosphate (R01092, EC 2.7.1.6). Catalysed by galactokinase: NEF87_002181.
(3) alpha-D-Galactose 1-phosphate + UDP-glucose <=> UDP-alpha-D-galactose + D-Glucose 1-phosphate. UDP-glucose + alpha-D-Galactose 1-phosphate <=> D-Glucose 1-phosphate + UDP-alpha-D-galactose (R00955, EC 2.7.7.12). Catalysed by UDPglucose--hexose-1-phosphate uridylyltransferase: NEF87_002397.
(4) UDP-alpha-D-galactose <=> UDP-glucose. UDP-glucose <=> UDP-alpha-D-galactose (R00291, EC 5.1.3.2). Catalysed by UDP-glucose 4-epimerase: NEF87_004271, NEF87_004450.

[Reaction sequence 14]
(1) 3-Methyl-2-oxobutanoic acid + Acetyl-CoA <=> alpha-Isopropylmalate. alpha-Isopropylmalate + CoA <=> Acetyl-CoA + 3-Methyl-2-oxobutanoic acid + H2O (R01213, EC 2.3.3.13). Catalysed by 2-isopropylmalate synthase: NEF87_001885, NEF87_003000, NEF87_003002.
(2) alpha-Isopropylmalate => (2R,3S)-3-Isopropylmalate. alpha-Isopropylmalate <=> 2-Isopropylmaleate + H2O (R03968, EC 4.2.1.33). Catalysed by 3-isopropylmalate/(R)-2-methylmalate dehydratase large subunit: NEF87_003007; 3-isopropylmalate/(R)-2-methylmalate dehydratase small subunit: NEF87_001442, NEF87_003008. Then: (2R,3S)-3-Isopropylmalate <=> 2-Isopropylmaleate + H2O (R04001, EC 4.2.1.33). Catalysed by 3-isopropylmalate/(R)-2-methylmalate dehydratase large subunit: NEF87_003007; 3-isopropylmalate/(R)-2-methylmalate dehydratase small subunit: NEF87_001442, NEF87_003008.
(3) (2R,3S)-3-Isopropylmalate <=> 4-Methyl-2-oxopentanoate. (2R,3S)-3-Isopropylmalate + NAD+ <=> (2S)-2-Isopropyl-3-oxosuccinate + NADH + H+ (R04426, EC 1.1.1.85). Catalysed by 3-isopropylmalate dehydrogenase: NEF87_003009, NEF87_003475. Then: 4-Methyl-2-oxopentanoate + CO2 <=> (2S)-2-Isopropyl-3-oxosuccinate (R01652). Non-enzymatic.

[Reaction sequence 15]
(1) D-Glucose 1-phosphate <=> dTDP-glucose. dTTP + D-Glucose 1-phosphate <=> Diphosphate + dTDP-glucose (R02328, EC 2.7.7.24). Catalysed by glucose-1-phosphate thymidylyltransferase: NEF87_003478, NEF87_004322, NEF87_004599; UDP-N-acetylglucosamine diphosphorylase / glucose-1-phosphate thymidylyltransferase / UDP-N-acetylgalactosamine diphosphorylase / glucosamine-1-phosphate N-acetyltransferase / galactosamine-1-phosphate N-acetyltransferase: NEF87_000117, NEF87_001245.
(2) dTDP-glucose <=> dTDP-4-oxo-6-deoxy-D-glucose. dTDP-glucose <=> dTDP-4-oxo-6-deoxy-D-glucose + H2O (R06513, EC 4.2.1.46). Catalysed by dTDP-glucose 4,6-dehydratase: NEF87_004309, NEF87_004323.
(3) dTDP-4-oxo-6-deoxy-D-glucose <=> dTDP-4-dehydro-beta-L-rhamnose (R06514, EC 5.1.3.13). Catalysed by dTDP-4-dehydrorhamnose 3,5-epimerase: NEF87_004318, NEF87_004329.
(4) dTDP-4-dehydro-beta-L-rhamnose <=> dTDP-L-rhamnose. dTDP-L-rhamnose + NADP+ <=> dTDP-4-dehydro-beta-L-rhamnose + NADPH + H+ (R02777, EC 1.1.1.133). Catalysed by dTDP-4-dehydrorhamnose reductase: NEF87_004321, NEF87_004328, NEF87_004528.

[Reaction sequence 16]
(1) Dimethylallyl diphosphate + Isopentenyl diphosphate <=> Geranyl diphosphate. Dimethylallyl diphosphate + Isopentenyl diphosphate <=> Diphosphate + Geranyl diphosphate (R01658, EC 2.5.1.1). Catalysed by geranylgeranyl diphosphate synthase, type I: NEF87_003595, NEF87_003780.
(2) Geranyl diphosphate + Isopentenyl diphosphate <=> trans,trans-Farnesyl diphosphate. Geranyl diphosphate + Isopentenyl diphosphate <=> Diphosphate + trans,trans-Farnesyl diphosphate (R02003, EC 2.5.1.10). Catalysed by geranylgeranyl diphosphate synthase, type I: NEF87_003595, NEF87_003780.
(3) trans,trans-Farnesyl diphosphate + Isopentenyl diphosphate <=> Geranylgeranyl diphosphate. trans,trans-Farnesyl diphosphate + Isopentenyl diphosphate <=> Diphosphate + Geranylgeranyl diphosphate (R02061, EC 2.5.1.29). Catalysed by geranylgeranyl diphosphate synthase, type I: NEF87_003595, NEF87_003780.

[Reaction sequence 17 (genes listed for only part of it)]
(1) Pyruvate + Thiamin diphosphate => 2-(alpha-Hydroxyethyl)thiamine diphosphate. Pyruvate + Thiamin diphosphate <=> 2-(alpha-Hydroxyethyl)thiamine diphosphate + CO2 (R00014, EC 2.2.1.6). Catalysed by acetolactate synthase I/II/III large subunit: NEF87_000446, NEF87_003003, NEF87_003040; acetolactate synthase I/III small subunit: NEF87_003004.
(2) 2-(alpha-Hydroxyethyl)thiamine diphosphate + Enzyme N6-(lipoyl)lysine => [Dihydrolipoyllysine-residue acetyltransferase] S-acetyldihydrolipoyllysine + Thiamin diphosphate. Reaction R03270. No gene is listed for this step.
(3) [Dihydrolipoyllysine-residue acetyltransferase] S-acetyldihydrolipoyllysine => Acetyl-CoA + Enzyme N6-(dihydrolipoyl)lysine. Reaction R02569. No gene is listed for this step.
- Alternative to steps 1-3: Pyruvate <=> Acetyl-CoA. Pyruvate + CoA + NAD+ <=> Acetyl-CoA + CO2 + NADH + H+ (R00209, EC 1.2.1.104). Catalysed by dihydrolipoyl dehydrogenase: NEF87_001197. Alternatively: 2 Reduced ferredoxin + Acetyl-CoA + CO2 + 2 H+ <=> 2 Oxidized ferredoxin + Pyruvate + CoA (R01196, EC 1.2.7.1, 1.2.7.11). Catalysed by pyruvate ferredoxin oxidoreductase alpha subunit: NEF87_002421, NEF87_002874; pyruvate ferredoxin oxidoreductase beta subunit: NEF87_002288, NEF87_002422, NEF87_002873; pyruvate ferredoxin oxidoreductase delta subunit: NEF87_002290, NEF87_002420; pyruvate ferredoxin oxidoreductase gamma subunit: NEF87_002875; 2-oxoglutarate/2-oxoacid ferredoxin oxidoreductase subunit alpha: NEF87_000314; 2-oxoglutarate/2-oxoacid ferredoxin oxidoreductase subunit beta: NEF87_000313; 2-oxoisovalerate/pyruvate ferredoxin oxidoreductase gamma subunit: NEF87_002291, NEF87_002419.
(4) Enzyme N6-(dihydrolipoyl)lysine <=> Enzyme N6-(lipoyl)lysine. Enzyme N6-(dihydrolipoyl)lysine + NAD+ <=> Enzyme N6-(lipoyl)lysine + NADH + H+ (R07618, EC 1.8.1.4). Catalysed by dihydrolipoyl dehydrogenase: NEF87_001197.

[Reaction sequence 18]
(1) GDP-mannose <=> GDP-4-dehydro-6-deoxy-D-mannose. GDP-mannose <=> GDP-4-dehydro-6-deoxy-D-mannose + H2O (R00888, EC 4.2.1.47). Catalysed by GDPmannose 4,6-dehydratase: NEF87_004319.
(2) GDP-4-dehydro-6-deoxy-D-mannose <=> GDP-6-deoxy-D-mannose. GDP-6-deoxy-D-mannose + NAD+ <=> GDP-4-dehydro-6-deoxy-D-mannose + NADH + H+ (R03397, EC 1.1.1.281). Catalysed by GDP-4-dehydro-6-deoxy-D-mannose reductase: NEF87_004320. Alternatively: GDP-6-deoxy-D-mannose + NADP+ <=> GDP-4-dehydro-6-deoxy-D-mannose + NADPH + H+ (R03399, EC 1.1.1.281). Catalysed by GDP-4-dehydro-6-deoxy-D-mannose reductase: NEF87_004320.

[Reaction sequence 19]
(1) L-Serine <=> O-Acetyl-L-serine. L-Serine + Acetyl-CoA <=> O-Acetyl-L-serine + CoA (R00586, EC 2.3.1.30). Catalysed by serine O-acetyltransferase: NEF87_002849.
(2) O-Acetyl-L-serine + Hydrogen sulfide <=> L-Cysteine. O-Acetyl-L-serine + Hydrogen sulfide <=> L-Cysteine + Acetate (R00897, EC 2.5.1.47). Catalysed by cysteine synthase: NEF87_002848.

[Reaction sequence 20]
(1) UDP-N-acetyl-alpha-D-glucosamine <=> UDP-N-acetyl-D-mannosamine (R00420, EC 5.1.3.14). Catalysed by UDP-N-acetylglucosamine 2-epimerase (non-hydrolysing): NEF87_004311.
(2) UDP-N-acetyl-D-mannosamine <=> UDP-N-acetyl-D-mannosaminouronate. UDP-N-acetyl-D-mannosamine + 2 NAD+ + H2O <=> UDP-N-acetyl-D-mannosaminouronate + 2 NADH + 2 H+ (R03317, EC 1.1.1.336). Catalysed by UDP-N-acetyl-D-mannosaminuronic acid dehydrogenase: NEF87_004315.

[Reaction sequence 21 (genes listed for only part of it)]
(1) Palmitoyl-CoA <=> trans-Hexadec-2-enoyl-CoA. Palmitoyl-CoA + FAD <=> trans-Hexadec-2-enoyl-CoA + FADH2 (R01279, EC 1.3.8.7). Catalysed by acyl-CoA dehydrogenase: NEF87_000329, NEF87_000957, NEF87_001190.
(2) trans-Hexadec-2-enoyl-CoA <=> (S)-3-Hydroxyhexadecanoyl-CoA. Reaction R04738. No gene is listed for this step.
(3) (S)-3-Hydroxyhexadecanoyl-CoA <=> 3-Oxopalmitoyl-CoA. Reaction R04737. No gene is listed for this step.
(4) 3-Oxopalmitoyl-CoA <=> Tetradecanoyl-CoA + Acetyl-CoA. Tetradecanoyl-CoA + Acetyl-CoA <=> CoA + 3-Oxopalmitoyl-CoA (R03991, EC 2.3.1.16). Catalysed by acetyl-CoA acyltransferase: NEF87_001314.
(5) Tetradecanoyl-CoA <=> trans-Tetradec-2-enoyl-CoA. Tetradecanoyl-CoA + FAD <=> trans-Tetradec-2-enoyl-CoA + FADH2 (R03990, EC 1.3.8.7). Catalysed by acyl-CoA dehydrogenase: NEF87_000329, NEF87_000957, NEF87_001190.
(6) trans-Tetradec-2-enoyl-CoA <=> (S)-3-Hydroxytetradecanoyl-CoA. Reaction R04740. No gene is listed for this step.
(7) (S)-3-Hydroxytetradecanoyl-CoA <=> 3-Oxotetradecanoyl-CoA. Reaction R04739. No gene is listed for this step.
(8) 3-Oxotetradecanoyl-CoA <=> Lauroyl-CoA + Acetyl-CoA. Lauroyl-CoA + Acetyl-CoA <=> CoA + 3-Oxotetradecanoyl-CoA (R03858, EC 2.3.1.16). Catalysed by acetyl-CoA acyltransferase: NEF87_001314.
(9) Lauroyl-CoA <=> 2-trans-Dodecenoyl-CoA. Lauroyl-CoA + FAD <=> 2-trans-Dodecenoyl-CoA + FADH2 (R03857, EC 1.3.8.7). Catalysed by acyl-CoA dehydrogenase: NEF87_000329, NEF87_000957, NEF87_001190.
(10) 2-trans-Dodecenoyl-CoA <=> (S)-3-Hydroxydodecanoyl-CoA. Reaction R04170. No gene is listed for this step.
(11) (S)-3-Hydroxydodecanoyl-CoA <=> 3-Oxododecanoyl-CoA. Reaction R04741. No gene is listed for this step.
(12) 3-Oxododecanoyl-CoA <=> Decanoyl-CoA + Acetyl-CoA. Decanoyl-CoA + Acetyl-CoA <=> CoA + 3-Oxododecanoyl-CoA (R04742, EC 2.3.1.16). Catalysed by acetyl-CoA acyltransferase: NEF87_001314.
(13) Decanoyl-CoA <=> trans-Dec-2-enoyl-CoA. Decanoyl-CoA + FAD <=> trans-Dec-2-enoyl-CoA + FADH2 (R04754, EC 1.3.8.7). Catalysed by acyl-CoA dehydrogenase: NEF87_000329, NEF87_000957, NEF87_001190.
(14) trans-Dec-2-enoyl-CoA <=> (S)-Hydroxydecanoyl-CoA. Reaction R04744. No gene is listed for this step.
(15) (S)-Hydroxydecanoyl-CoA <=> 3-Oxodecanoyl-CoA. Reaction R04743. No gene is listed for this step.
(16) 3-Oxodecanoyl-CoA <=> Octanoyl-CoA + Acetyl-CoA. Octanoyl-CoA + Acetyl-CoA <=> CoA + 3-Oxodecanoyl-CoA (R03778, EC 2.3.1.16). Catalysed by acetyl-CoA acyltransferase: NEF87_001314.
(17) Octanoyl-CoA <=> trans-Oct-2-enoyl-CoA. Octanoyl-CoA + FAD <=> trans-Oct-2-enoyl-CoA + FADH2 (R03777, EC 1.3.8.7). Catalysed by acyl-CoA dehydrogenase: NEF87_000329, NEF87_000957, NEF87_001190.
(18) trans-Oct-2-enoyl-CoA <=> (S)-3-Hydroxyoctanoyl-CoA. Reaction R04746. No gene is listed for this step.
(19) (S)-3-Hydroxyoctanoyl-CoA <=> 3-Oxooctanoyl-CoA. Reaction R04745. No gene is listed for this step.
(20) 3-Oxooctanoyl-CoA <=> Hexanoyl-CoA + Acetyl-CoA. Hexanoyl-CoA + Acetyl-CoA <=> CoA + 3-Oxooctanoyl-CoA (R04747, EC 2.3.1.16). Catalysed by acetyl-CoA acyltransferase: NEF87_001314.
(21) Hexanoyl-CoA <=> trans-Hex-2-enoyl-CoA. Hexanoyl-CoA + FAD <=> trans-Hex-2-enoyl-CoA + FADH2 (R04751, EC 1.3.8.1, 1.3.8.7). Catalysed by butyryl-CoA dehydrogenase: NEF87_002594; acyl-CoA dehydrogenase: NEF87_000329, NEF87_000957, NEF87_001190.
(22) trans-Hex-2-enoyl-CoA <=> (S)-Hydroxyhexanoyl-CoA. Reaction R04749. No gene is listed for this step.
(23) (S)-Hydroxyhexanoyl-CoA <=> 3-Oxohexanoyl-CoA. Reaction R04748. No gene is listed for this step.
(24) 3-Oxohexanoyl-CoA <=> Butanoyl-CoA + Acetyl-CoA. Acetyl-CoA + Butanoyl-CoA <=> CoA + 3-Oxohexanoyl-CoA (R01177, EC 2.3.1.16, 2.3.1.9). Catalysed by acetyl-CoA C-acetyltransferase: NEF87_001581, NEF87_002392, NEF87_002423, NEF87_002606; acetyl-CoA acyltransferase: NEF87_001314.
(25) Butanoyl-CoA <=> Crotonoyl-CoA. Butanoyl-CoA + FAD <=> FADH2 + Crotonoyl-CoA (R01175, EC 1.3.8.1, 1.3.8.7). Catalysed by butyryl-CoA dehydrogenase: NEF87_002594; acyl-CoA dehydrogenase: NEF87_000329, NEF87_000957, NEF87_001190.
(26) Crotonoyl-CoA <=> (S)-3-Hydroxybutanoyl-CoA. (S)-3-Hydroxybutanoyl-CoA <=> Crotonoyl-CoA + H2O (R03026, EC 4.2.1.150, 4.2.1.17). Catalysed by short-chain-enoyl-CoA hydratase: NEF87_002965, NEF87_002967; enoyl-CoA hydratase / 3-hydroxyacyl-CoA dehydrogenase: NEF87_005038.
(27) (S)-3-Hydroxybutanoyl-CoA <=> Acetoacetyl-CoA. (S)-3-Hydroxybutanoyl-CoA + NAD+ <=> Acetoacetyl-CoA + NADH + H+ (R01975, EC 1.1.1.35). Catalysed by enoyl-CoA hydratase / 3-hydroxyacyl-CoA dehydrogenase: NEF87_005038.
(28) Acetoacetyl-CoA <=> Acetyl-CoA. 2 Acetyl-CoA <=> CoA + Acetoacetyl-CoA (R00238, EC 2.3.1.16, 2.3.1.9). Catalysed by acetyl-CoA C-acetyltransferase: NEF87_001581, NEF87_002392, NEF87_002423, NEF87_002606; acetyl-CoA acyltransferase: NEF87_001314.

[Reaction sequence 22 (genes listed for only part of it)]
(1) 5-Phospho-alpha-D-ribose 1-diphosphate + L-Glutamine <=> 5-Phosphoribosylamine. 5-Phosphoribosylamine + Diphosphate + L-Glutamate <=> L-Glutamine + 5-Phospho-alpha-D-ribose 1-diphosphate + H2O (R01072, EC 2.4.2.14). Catalysed by amidophosphoribosyltransferase: NEF87_001091, NEF87_004562.
(2) 5-Phosphoribosylamine <=> 5'-Phosphoribosylglycinamide. ATP + 5-Phosphoribosylamine + Glycine <=> ADP + Orthophosphate + 5'-Phosphoribosylglycinamide (R04144, EC 6.3.4.13). Catalysed by phosphoribosylamine---glycine ligase: NEF87_004638.
(3) 5'-Phosphoribosylglycinamide <=> 5'-Phosphoribosyl-N-formylglycinamide. Reaction R04325 or R06974. No gene is listed for this step.
(4) 5'-Phosphoribosyl-N-formylglycinamide <=> 2-(Formamido)-N1-(5'-phosphoribosyl)acetamidine. ATP + 5'-Phosphoribosyl-N-formylglycinamide + L-Glutamine + H2O <=> ADP + Orthophosphate + 2-(Formamido)-N1-(5'-phosphoribosyl)acetamidine + L-Glutamate (R04463, EC 6.3.5.3). Catalysed by phosphoribosylformylglycinamidine synthase subunit PurQ / glutaminase: NEF87_004563; phosphoribosylformylglycinamidine synthase subunit PurSL: NEF87_004564.
(5) 2-(Formamido)-N1-(5'-phosphoribosyl)acetamidine <=> Aminoimidazole ribotide. ATP + 2-(Formamido)-N1-(5'-phosphoribosyl)acetamidine <=> ADP + Orthophosphate + Aminoimidazole ribotide (R04208, EC 6.3.3.1). Catalysed by phosphoribosylformylglycinamidine cyclo-ligase: NEF87_003997.
(6) Aminoimidazole ribotide <=> 5-Carboxyamino-1-(5-phospho-D-ribosyl)imidazole. Reaction R07404. No gene is listed for this step.
(7) 5-Carboxyamino-1-(5-phospho-D-ribosyl)imidazole <=> 1-(5-Phospho-D-ribosyl)-5-amino-4-imidazolecarboxylate (R07405, EC 5.4.99.18). Catalysed by 5-(carboxyamino)imidazole ribonucleotide mutase: NEF87_003643.
(8) 1-(5-Phospho-D-ribosyl)-5-amino-4-imidazolecarboxylate <=> 1-(5'-Phosphoribosyl)-5-amino-4-(N-succinocarboxamide)-imidazole. ATP + 1-(5-Phospho-D-ribosyl)-5-amino-4-imidazolecarboxylate + L-Aspartate <=> ADP + Orthophosphate + 1-(5'-Phosphoribosyl)-5-amino-4-(N-succinocarboxamide)-imidazole (R04591, EC 6.3.2.6). Catalysed by phosphoribosylaminoimidazole-succinocarboxamide synthase: NEF87_004567.
(9) 1-(5'-Phosphoribosyl)-5-amino-4-(N-succinocarboxamide)-imidazole <=> 1-(5'-Phosphoribosyl)-5-amino-4-imidazolecarboxamide. 1-(5'-Phosphoribosyl)-5-amino-4-(N-succinocarboxamide)-imidazole <=> Fumarate + 1-(5'-Phosphoribosyl)-5-amino-4-imidazolecarboxamide (R04559, EC 4.3.2.2). Catalysed by adenylosuccinate lyase: NEF87_003996.
(10) 1-(5'-Phosphoribosyl)-5-amino-4-imidazolecarboxamide <=> 1-(5'-Phosphoribosyl)-5-formamido-4-imidazolecarboxamide. 10-Formyltetrahydrofolate + 1-(5'-Phosphoribosyl)-5-amino-4-imidazolecarboxamide <=> Tetrahydrofolate + 1-(5'-Phosphoribosyl)-5-formamido-4-imidazolecarboxamide (R04560, EC 2.1.2.3). Catalysed by phosphoribosylaminoimidazolecarboxamide formyltransferase / IMP cyclohydrolase: NEF87_001437.
(11) 1-(5'-Phosphoribosyl)-5-formamido-4-imidazolecarboxamide <=> IMP. IMP + H2O <=> 1-(5'-Phosphoribosyl)-5-formamido-4-imidazolecarboxamide (R01127, EC 3.5.4.10). Catalysed by phosphoribosylaminoimidazolecarboxamide formyltransferase / IMP cyclohydrolase: NEF87_001437; IMP cyclohydrolase: NEF87_002854.

[Reaction sequence 23 (genes listed for only part of it)]
(1) alpha-D-Glucose <=> alpha-D-Glucose 6-phosphate. Reaction R01786 or R02189 or R09085. No gene is listed for this step.
(2) alpha-D-Glucose 6-phosphate <=> D-Fructose 6-phosphate (R13199, EC 5.3.1.9). Catalysed by glucose-6-phosphate isomerase: NEF87_003874.
(3) D-Fructose 6-phosphate <=> D-Fructose 1,6-bisphosphate. ATP + D-Fructose 6-phosphate <=> ADP + D-Fructose 1,6-bisphosphate (R00756, EC 2.7.1.11). Catalysed by ATP-dependent phosphofructokinase / diphosphate-dependent phosphofructokinase: NEF87_002428.
(4) D-Fructose 1,6-bisphosphate <=> Glycerone phosphate + D-Glyceraldehyde 3-phosphate (R01068, EC 4.1.2.13). Catalysed by fructose-bisphosphate aldolase, class II: NEF87_000622.
(5) Glycerone phosphate <=> D-Glyceraldehyde 3-phosphate. Reaction R01015 (NEF87_004508), as in step 1 of reaction sequence 5.
(6) D-Glyceraldehyde 3-phosphate <=> 3-Phospho-D-glyceroyl phosphate. Reaction R01061 (NEF87_004364), as in step 2 of reaction sequence 5.
(7) 3-Phospho-D-glyceroyl phosphate <=> 3-Phospho-D-glycerate. Reaction R01512 (NEF87_004365), as in step 3 of reaction sequence 5.
(8) 3-Phospho-D-glycerate <=> 2-Phospho-D-glycerate. Reaction R01518 (NEF87_000615, NEF87_004608), as in step 4 of reaction sequence 5.
(9) 2-Phospho-D-glycerate <=> Phosphoenolpyruvate. Reaction R00658 (NEF87_001960), as in step 5 of reaction sequence 5.
(10) Phosphoenolpyruvate <=> Pyruvate. Reaction R00200 (NEF87_004534), as in step 6 of reaction sequence 5.

[Reaction sequence 24 (genes listed for only part of it)]
(1) 5-Phospho-alpha-D-ribose 1-diphosphate <=> 1-(5-Phospho-D-ribosyl)-ATP. 1-(5-Phospho-D-ribosyl)-ATP + Diphosphate <=> ATP + 5-Phospho-alpha-D-ribose 1-diphosphate (R01071, EC 2.4.2.17). Catalysed by ATP phosphoribosyltransferase: NEF87_003091.
(2) 1-(5-Phospho-D-ribosyl)-ATP <=> Phosphoribosyl-AMP. Reaction R04035. No gene is listed for this step.
(3) Phosphoribosyl-AMP <=> 5-(5-Phospho-D-ribosylaminoformimino)-1-(5-phosphoribosyl)-imidazole-4-carboxamide. Reaction R04037. No gene is listed for this step.
(4) 5-(5-Phospho-D-ribosylaminoformimino)-1-(5-phosphoribosyl)-imidazole-4-carboxamide <=> N-(5'-Phospho-D-1'-ribulosylformimino)-5-amino-1-(5''-phospho-D-ribosyl)-4-imidazolecarboxamide (R04640, EC 5.3.1.16). Catalysed by phosphoribosylformimino-5-aminoimidazole carboxamide ribotide isomerase: NEF87_003090.
(5) N-(5'-Phospho-D-1'-ribulosylformimino)-5-amino-1-(5''-phospho-D-ribosyl)-4-imidazolecarboxamide <=> D-erythro-1-(Imidazol-4-yl)glycerol 3-phosphate. N-(5'-Phospho-D-1'-ribulosylformimino)-5-amino-1-(5''-phospho-D-ribosyl)-4-imidazolecarboxamide + L-Glutamine <=> D-erythro-1-(Imidazol-4-yl)glycerol 3-phosphate + 1-(5'-Phosphoribosyl)-5-amino-4-imidazolecarboxamide + L-Glutamate (R04558, EC 4.3.2.10). Catalysed by imidazole glycerol-phosphate synthase subunit HisF: NEF87_003089; imidazole glycerol-phosphate synthase subunit HisH: NEF87_003088.
(6) D-erythro-1-(Imidazol-4-yl)glycerol 3-phosphate <=> 3-(Imidazol-4-yl)-2-oxopropyl phosphate. D-erythro-1-(Imidazol-4-yl)glycerol 3-phosphate <=> 3-(Imidazol-4-yl)-2-oxopropyl phosphate + H2O (R03457, EC 4.2.1.19). Catalysed by imidazoleglycerol-phosphate dehydratase: NEF87_003087.

The pathway described above: Metabolic pathways - Candidatus Lokiarchaeum ossiferum
KEGG pathway lob01100
Class: Pathway map
